One subsystem of 1759399.3 (emmamglass/PATHGENN), a genome-scale metabolic model of Streptococcus sp. A12: 12 reactions and 16 genes.
The model file names no subsystems; reactions are grouped by the subsystem or pathway that their identifiers have in BiGG, VMH, KEGG or MetaCyc, so a group may be only a fragment of its pathway.
Identifiers like stc:str1127 are KEGG genes, often of other species, which seem to stand in for this genome's matching genes.

1. N-Succinyl-LL-2,6-diaminoheptanedioate amidohydrolase, EC 3.5.1.18
   N-Succinyl-L-2,6-diaminopimelate + H2O <-> Succinate + LL-2,6-Diaminopimelate  (cytosol)
   Genes: stc:str1127 or sst:SSUST3_0784 or stra:ATM98_04900 or teu:TEU_01310

2. N6-Acetyl-LL-2,6-diaminoheptanedioate amidohydrolase, EC 3.5.1.47
   N-acetyl-LL-2,6-diaminopimelate + H2O <-> LL-2,6-Diaminopimelate + Acetate  (cytosol)
   Genes: stra:ATM98_06265

3. LL-2,6-Diaminoheptanedioate 2-epimerase, EC 5.1.1.7
   LL-2,6-Diaminopimelate <-> meso-2,6-Diaminopimelate  (cytosol)

4. Udp-N-Acetylmuramoyl-L-Alanyl-D-Glutamate:(L)-Meso-2,6-Diaminoheptanedioate Gamma-Ligase (Adp-Forming), EC 6.3.2.13
   meso-2,6-Diaminopimelate + ATP + UDP-N-acetylmuramoyl-L-alanyl-D-glutamate -> UDP-N-acetylmuramoyl-L-alanyl-D-gamma-glutamyl-meso-2-6-diaminopimelate + ADP + Phosphate + H+  (cytosol)
   Genes: smur:BWP33_05770

5. UDP-N-acetylmuramoyl-L-alanyl-D-glutamyl-meso-2,6-diaminopimeloyl-D-alanyl-D-alanine synthetase, EC 6.3.2.10, 6.3.2.15
   ATP + Ala-Ala + UDP-N-acetylmuramoyl-L-alanyl-D-gamma-glutamyl-meso-2-6-diaminopimelate <-> ADP + Phosphate + H+ + UDP-N-acetylmuramoyl-L-alanyl-D-glutamyl-6-carboxy-L-lysyl-D-alanyl- D-alanine  (cytosol)
   Genes: slac:SKTS_14590 or dsf:UWK_01734 or halk:CUU95_12670 or stra:ATM98_00825

6. DAP-decarboxylase, EC 4.1.1.20
   H+ + meso-2,6-Diaminopimelate -> CO2 + L-Lysine  (cytosol)
   Genes: stra:ATM98_04670 or caer:CSV91_01285

7. Succinyl-Coa:2,3,4,5-Tetrahydropyridine-2,6-Dicarboxylate N-Succinyltransferase, EC 2.3.1.117
   Succinyl-CoA + tetrahydrodipicolinate + H2O <-> N-Succinyl-L-2-amino-6-oxopimelate + CoA  (cytosol)
   Genes: sig:N596_06515

8. 2-Aminoadipic Aminotransferase, EC 2.6.1.39
   L-2-Aminoadipate + 2-Oxoglutarate <-> 2-Oxoadipate + L-Glutamate  (cytosol)
   Genes: clb:Clo1100_2190

9. Acetyl-L,L-diaminopimelate aminotransferase, EC 2.6.1.-
   N-acetyl-LL-2,6-diaminopimelate + 2-Oxoglutarate <-> L-2-Acetamido-6-oxopimelate + L-Glutamate  (cytosol)
   Genes: stra:ATM98_07140

10. Acetyl-CoA:L-2,3,4,5-tetrahydrodipicolinate N2-acetyltransferase, EC 2.3.1.89
   H2O + Acetyl-CoA + tetrahydrodipicolinate <-> L-2-Acetamido-6-oxopimelate + CoA  (cytosol)

11. (S)-2,3,4,5-tetrahydropyridine-2,6-dicarboxylate:NAD(P)+ oxidoreductase, EC 1.3.1.26
   NAD + tetrahydrodipicolinate <-> Dihydrodipicolinate + NADH + H+  (cytosol)
   Genes: stra:ATM98_02745

12. (S)-2,3,4,5-tetrahydropyridine-2,6-dicarboxylate:NAD(P)+ oxidoreductase, EC 1.3.1.26
   NADP + tetrahydrodipicolinate <-> NADPH + H+ + Dihydrodipicolinate  (cytosol)
   Genes: stra:ATM98_02745

Genes: slac:SKTS_14590, dsf:UWK_01734, halk:CUU95_12670, stra:ATM98_00825, stc:str1127, sst:SSUST3_0784, stra:ATM98_04900, teu:TEU_01310, sig:N596_06515, smur:BWP33_05770, clb:Clo1100_2190, stra:ATM98_07140, stra:ATM98_04670, caer:CSV91_01285, stra:ATM98_02745, stra:ATM98_06265

Subsystem: Lysine biosynthesis